Anaplerotic Reactions in an organism or community that the file does not name
Subsystem of JB_bin_2_pep (JianfengLiu1/Biohydrogen_GEMs_iMeta), a genome-scale metabolic model of an organism or community that the file does not name. It holds 4 reactions and 2 genes.
The model file names no subsystems; reactions are grouped by the subsystem or pathway that their identifiers have in BiGG, VMH, KEGG or MetaCyc, so a group may be only a fragment of its pathway.

- ATP + Oxaloacetate -> ADP + CO2 + Phosphoenolpyruvate in the cytosol. Phosphoenolpyruvate carboxykinase (EC 4.1.1.49), encoded by JB_bin_2_GM000307.
- Acetyl-CoA + Glyoxylate + H2O -> CoA + H+ + L-Malate in the cytosol. Malate synthase (EC 2.3.3.9), no gene assigned.
- L-Malate + NAD+ -> CO2 + NADH + Pyruvate in the cytosol. Malic enzyme (NAD) (EC 1.1.1.38, 1.1.1.39), encoded by JB_bin_2_GM000624.
- L-Malate + NADP+ -> CO2 + NADPH + Pyruvate in the cytosol. Malic enzyme (NADP) (EC 1.1.1.40), encoded by JB_bin_2_GM000624.

Genes: JB_bin_2_GM000624, JB_bin_2_GM000307